Pathway: Methane metabolism - Listeria monocytogenes NE dc2014
KEGG pathway lmok00680
Organism: Listeria monocytogenes NE dc2014 (Prokaryotes > Bacteria > Bacilli > Listeria)
The steps and any description are KEGG's general ones. This genome's genes are matched to them by orthology.
Class: Metabolism > Energy metabolism

[Serine biosynthesis, glycerate-3P => serine (module M00020, partly present)]
Step 1: 3-Phospho-D-glycerate => 3-Phosphonooxypyruvate. 3-Phospho-D-glycerate + NAD+ <=> 3-Phosphonooxypyruvate + NADH + H+ (R01513, EC 1.1.1.95). Catalysed by D-3-phosphoglycerate dehydrogenase / 2-oxoglutarate reductase: CQ02_14475.
Step 2: 3-Phosphonooxypyruvate => O-Phospho-L-serine. O-Phospho-L-serine + 2-Oxoglutarate <=> 3-Phosphonooxypyruvate + L-Glutamate (R04173, EC 2.6.1.52). Catalysed by phosphoserine aminotransferase: CQ02_14480.
Step 3: O-Phospho-L-serine => L-Serine. Reaction R00582. No gene is listed for this step.

[Further reactions]
- Glycine => L-Serine. 5,10-Methylenetetrahydrofolate + Glycine + H2O <=> Tetrahydrofolate + L-Serine (R00945, EC 2.1.2.1). Catalysed by glycine hydroxymethyltransferase: CQ02_12890.
- 2-Phospho-D-glycerate <=> Phosphoenolpyruvate. 2-Phospho-D-glycerate <=> Phosphoenolpyruvate + H2O (R00658, EC 4.2.1.11). Catalysed by enolase 1/2/3: eno (CQ02_12460).
- Acetate <=> Acetyl phosphate. ATP + Acetate <=> ADP + Acetyl phosphate (R00315, EC 2.7.2.1). Catalysed by acetate kinase: CQ02_06005, CQ02_08105.
- Acetyl phosphate <=> Acetyl-CoA. Acetyl-CoA + Orthophosphate <=> CoA + Acetyl phosphate (R00230, EC 2.3.1.8). Catalysed by phosphate acetyltransferase: eutD (CQ02_10895).
- Acetate <=> Acetyl-CoA. ATP + Acetate + CoA <=> AMP + Diphosphate + Acetyl-CoA (R00235, EC 6.2.1.1). Catalysed by acetyl-CoA synthetase: CQ02_13885.
- D-Fructose 1,6-bisphosphate => D-Fructose 6-phosphate. D-Fructose 1,6-bisphosphate + H2O <=> D-Fructose 6-phosphate + Orthophosphate (R00762, EC 3.1.3.11). Catalysed by fructose-1,6-bisphosphatase III: CQ02_04330.
- D-Fructose 6-phosphate => D-Fructose 1,6-bisphosphate. ATP + D-Fructose 6-phosphate <=> ADP + D-Fructose 1,6-bisphosphate (R00756, EC 2.7.1.11). Catalysed by 6-phosphofructokinase 1: CQ02_08055.
- L-Serine => 5,10-Methylenetetrahydromethanopterin. L-Serine + 5,6,7,8-Tetrahydromethanopterin <=> 5,10-Methylenetetrahydromethanopterin + Glycine + H2O (R09099, EC 2.1.2.1). Catalysed by glycine hydroxymethyltransferase: CQ02_12890.
- 2-Phospho-D-glycerate <=> 3-Phospho-D-glycerate (R01518, EC 5.4.2.11, 5.4.2.12). Catalysed by 2,3-bisphosphoglycerate-dependent phosphoglycerate mutase: gpmA (CQ02_11445); 2,3-bisphosphoglycerate-independent phosphoglycerate mutase: CQ02_12465.
- Formate => CO2. Formate + NAD+ <=> H+ + CO2 + NADH (R00519, EC 1.17.1.9). Catalysed by formate dehydrogenase major subunit: CQ02_13130.
